AGORA2 Bacteroides xylanisolvens CL03T12C04: Inositol phosphate metabolism
Organism: Bacteroides xylanisolvens CL03T12C04
11 reactions and 12 genes.

1. D-2,3-Dikety 4-deoxy-epi-inisitol dehydratase, EC 3.7.1.22
   D-2,3-Diketo 4-deoxy-epi-inositol + Water => 5-Deoxy glucuronic acid + proton  (cytosol)
   Genes: HMPREF1074_RS06265

2. 1-Phosphatidyl-1D-Myo-Inositol-3, 4-Bisphosphate 4-Phosphohydrolase, EC 3.1.3.66
   Water + 1-phosphatidyl-1D-myo-inositol 3,4-bisphosphate(5-) => 1-phosphatidyl-1D-myo-inositol 3-phosphate(3-) + hydrogenphosphate  (cytosol)
   Genes: HMPREF1074_RS16990

3. Inositol-1, 4, 5-Trisphosphate 3-Kinase
   ATP + 1D-myo-inositol 1,4,5-trisphosphate(6-) => ADP + proton + 1D-myo-inositol 1,3,4,5-tetrakisphosphate(8-)  (cytosol)
   Genes: WP_008026680.1 or HMPREF1074_RS00230

4. Myo-inositol-1-phosphate isomerase, EC 5.5.1.4
   1D-myo-inositol 1-phosphate(2-) <=> D-Glucose 6-phosphate  (cytosol)
   Genes: HMPREF1074_RS03185

5. Myo-Inositol 1-Phosphatase, EC 3.1.3.25
   Water + 1D-myo-inositol 1-phosphate(2-) => myo-inositol + hydrogenphosphate  (cytosol)
   Genes: HMPREF1074_RS12050

6. inositol 2 dehydrogenase, EC 1.1.1.18
   myo-inositol + Nicotinamide adenine dinucleotide => 2-Inosose + proton + Nicotinamide adenine dinucleotide - reduced  (cytosol)
   Genes: HMPREF1074_RS05790 or HMPREF1074_RS08150 or HMPREF1074_RS05785

7. Inositol-3, 4-Bisphosphate 4-Phosphatase, EC 3.1.3.66
   Water + 1D-myo-Inositol 3,4-bisphosphate => 1D-myo-inositol 3-phosphate(2-) + hydrogenphosphate  (cytosol)
   Genes: HMPREF1074_RS16990

8. Myo-Inositol 3-Phosphatase, EC 3.1.3.25
   Water + 1D-myo-inositol 3-phosphate(2-) => myo-inositol + hydrogenphosphate  (cytosol)
   Genes: HMPREF1074_RS12050

9. Myo-Inositol 4-Phosphatase, EC 3.1.3.25
   Water + 1D-myo-inositol 4-phosphate(2-) => myo-inositol + hydrogenphosphate  (cytosol)
   Genes: HMPREF1074_RS12050

10. myo-Inositol-hexakisphosphate 6-phosphohydrolase
   Water + myo-inositol hexakisphosphate(12-) <=> myo-inositol 1,3,4,5,6-pentakisphosphate(10-) + hydrogenphosphate  (cytosol)
   Genes: WP_008022425.1 or HMPREF1074_RS14695

11. ATP:1-phosphatidyl-1D-myo-inositol-4-phosphate 5-phosphotransferase
   ATP + 1-phosphatidyl-1D-myo-inositol 4-phosphate(3-) <=> ADP + proton + phosphatidylinositol 4,5-bisphosphate  (cytosol)
   Genes: WP_004314493.1